# Microbial metabolism in diverse environments - Diaphorobacter ruginosibacter (part 1 of 2)
KEGG pathway drg01120
Organism: Diaphorobacter ruginosibacter (Prokaryotes > Bacteria > Betaproteobacteria > Diaphorobacter)
Derived from the reference map by orthology, which does not show that the pathway is active here.
Only part of this genome's gene assignments is listed here.
Class: Pathway map

## Catechol meta-cleavage, catechol => acetyl-CoA / 4-methylcatechol => propanoyl-CoA (module M00569, complete in this genome)
1) Catechol <=> 2-Hydroxymuconate semialdehyde. Catechol + Oxygen <=> 2-Hydroxymuconate semialdehyde (R00816, EC 1.13.11.2). Catalysed by catechol 2,3-dioxygenase: H9K76_11620.
2) 2-Hydroxymuconate semialdehyde <=> 2-Hydroxymuconate. 2-Hydroxymuconate semialdehyde + NAD+ + H2O <=> 2-Hydroxymuconate + NADH + H+ (R02762, EC 1.2.1.85). Catalysed by aminomuconate-semialdehyde/2-hydroxymuconate-6-semialdehyde dehydrogenase: H9K76_11635, H9K76_22935.
3) 2-Hydroxymuconate <=> gamma-Oxalocrotonate (R03966, EC 5.3.2.6). Catalysed by 4-oxalocrotonate tautomerase: H9K76_01415, H9K76_11655, H9K76_20395.
4) gamma-Oxalocrotonate <=> 2-Hydroxy-2,4-pentadienoate. gamma-Oxalocrotonate <=> 2-Hydroxy-2,4-pentadienoate + CO2 (R02602, EC 4.1.1.77). Catalysed by 2-oxo-3-hexenedioate decarboxylase: dmpH (H9K76_11650), H9K76_22950.
Alternative to steps 2-4: 2-Hydroxymuconate semialdehyde <=> 2-Hydroxy-2,4-pentadienoate. 2-Hydroxy-2,4-pentadienoate + Formate <=> 2-Hydroxymuconate semialdehyde + H2O (R02604, EC 3.7.1.9). Catalysed by 2-hydroxymuconate-semialdehyde hydrolase: H9K76_11640.
5) 2-Hydroxy-2,4-pentadienoate <=> 4-Hydroxy-2-oxopentanoate. 2-Hydroxy-2,4-pentadienoate + H2O <=> 4-Hydroxy-2-oxopentanoate (R02601, EC 4.2.1.80). Catalysed by 2-keto-4-pentenoate hydratase: H9K76_12425, H9K76_22945, H9K76_23255; 2-oxopent-4-enoate/cis-2-oxohex-4-enoate hydratase: dmpE (H9K76_11645).
6) 4-Hydroxy-2-oxopentanoate <=> Pyruvate + Acetaldehyde. Acetaldehyde + Pyruvate <=> 4-Hydroxy-2-oxopentanoate (R00750, EC 4.1.3.39). Catalysed by 4-hydroxy 2-oxovalerate aldolase: dmpG (H9K76_21090).
7) Acetaldehyde <=> Acetyl-CoA. Acetaldehyde + CoA + NAD+ <=> Acetyl-CoA + NADH + H+ (R00228, EC 1.2.1.10). Catalysed by acetaldehyde dehydrogenase: H9K76_21085.
8) New starting compound: 4-Methylcatechol <=> 2-Hydroxy-5-methyl-cis,cis-muconic semialdehyde. 4-Methylcatechol + Oxygen <=> 2-Hydroxy-5-methyl-cis,cis-muconic semialdehyde (R05295, EC 1.13.11.2). Catalysed by catechol 2,3-dioxygenase: H9K76_11620.
9) 2-Hydroxy-5-methyl-cis,cis-muconic semialdehyde <=> 2-Hydroxy-5-methyl-cis,cis-muconate. 2-Hydroxy-5-methyl-cis,cis-muconic semialdehyde + NAD+ + H2O <=> 2-Hydroxy-5-methyl-cis,cis-muconate + NADH + H+ (R05353, EC 1.2.1.85). Catalysed by aminomuconate-semialdehyde/2-hydroxymuconate-6-semialdehyde dehydrogenase: H9K76_11635, H9K76_22935.
10) 2-Hydroxy-5-methyl-cis,cis-muconate <=> 2-Oxo-5-methyl-cis-muconate (R05389, EC 5.3.2.6). Catalysed by 4-oxalocrotonate tautomerase: H9K76_01415, H9K76_11655, H9K76_20395.
11) 2-Oxo-5-methyl-cis-muconate <=> 2-Hydroxy-cis-hex-2,4-dienoate. 2-Oxo-5-methyl-cis-muconate <=> 2-Hydroxy-cis-hex-2,4-dienoate + CO2 (R05374, EC 4.1.1.77). Catalysed by 2-oxo-3-hexenedioate decarboxylase: dmpH, H9K76_22950.
Alternative to steps 9-11: 2-Hydroxy-5-methyl-cis,cis-muconic semialdehyde <=> 2-Hydroxy-cis-hex-2,4-dienoate. 2-Hydroxy-5-methyl-cis,cis-muconic semialdehyde + H2O <=> Formate + 2-Hydroxy-cis-hex-2,4-dienoate (R05865, EC 3.7.1.9). Catalysed by 2-hydroxymuconate-semialdehyde hydrolase: H9K76_11640.
12) 2-Hydroxy-cis-hex-2,4-dienoate <=> 4-Hydroxy-2-oxohexanoic acid. 2-Hydroxy-cis-hex-2,4-dienoate + H2O <=> 4-Hydroxy-2-oxohexanoic acid (R05864, EC 4.2.1.132). Catalysed by 2-oxopent-4-enoate/cis-2-oxohex-4-enoate hydratase: dmpE.
13) 4-Hydroxy-2-oxohexanoic acid <=> Pyruvate + Propanal. Reaction R05298.
14) Propanal <=> Propanoyl-CoA. Reaction R09097.

## Methylcitrate cycle (module M00982, complete in this genome)
1) Oxaloacetate + Propanoyl-CoA <=> 2-Methylcitrate. 2-Methylcitrate + CoA <=> Propanoyl-CoA + Oxaloacetate + H2O (R00931, EC 2.3.3.5). Catalysed by 2-methylcitrate synthase: prpC (H9K76_09345).
2) 2-Methylcitrate <=> 2-Methyl-trans-aconitate. 2-Methylcitrate <=> 2-Methyl-trans-aconitate + H2O (R11263, EC 4.2.1.117). Catalysed by 2-methylcitrate dehydratase (2-methyl-trans-aconitate forming): acnD (H9K76_09340).
3) 2-Methyl-trans-aconitate <=> (Z)-But-2-ene-1,2,3-tricarboxylate (R11264, EC 5.3.3.-). Catalysed by 2-methylaconitate isomerase: prpF (H9K76_09335).
4) (Z)-But-2-ene-1,2,3-tricarboxylate <=> (2S,3R)-3-Hydroxybutane-1,2,3-tricarboxylate. (2S,3R)-3-Hydroxybutane-1,2,3-tricarboxylate <=> (Z)-But-2-ene-1,2,3-tricarboxylate + H2O (R04425, EC 4.2.1.99). Catalysed by aconitate hydratase 2 / 2-methylisocitrate dehydratase: acnB (H9K76_07340).
5) (2S,3R)-3-Hydroxybutane-1,2,3-tricarboxylate <=> Succinate. (2S,3R)-3-Hydroxybutane-1,2,3-tricarboxylate <=> Pyruvate + Succinate (R00409, EC 4.1.3.30). Catalysed by isocitrate/methylisocitrate lyase: aceA (H9K76_07625).
6) Succinate <=> Fumarate. Quinone + Succinate <=> Hydroquinone + Fumarate (R02164, EC 1.3.5.1). Catalysed by succinate dehydrogenase flavoprotein subunit: H9K76_07300; succinate dehydrogenase iron-sulfur subunit: H9K76_07295; succinate dehydrogenase cytochrome b subunit: sdhC (H9K76_07310); succinate dehydrogenase membrane anchor subunit: sdhD (H9K76_07305).
7) Fumarate <=> (S)-Malate. (S)-Malate <=> Fumarate + H2O (R01082, EC 4.2.1.2). Catalysed by fumarate hydratase, class I: H9K76_16235; fumarate hydratase, class II: fumC (H9K76_16210).
8) (S)-Malate <=> Oxaloacetate. (S)-Malate + NAD+ <=> Oxaloacetate + NADH + H+ (R00342, EC 1.1.1.37). Catalysed by malate dehydrogenase: H9K76_07320.

## Pentose phosphate pathway, non-oxidative phase, fructose-6P => ribose-5P (module M00007, complete in this genome)
1) D-Fructose 6-phosphate + D-Glyceraldehyde 3-phosphate <=> D-Erythrose 4-phosphate + D-Xylulose 5-phosphate (R01067, EC 2.2.1.1). Catalysed by transketolase: tkt (H9K76_21950).
2) D-Erythrose 4-phosphate + D-Fructose 6-phosphate <=> Sedoheptulose 7-phosphate + D-Glyceraldehyde 3-phosphate. Sedoheptulose 7-phosphate + D-Glyceraldehyde 3-phosphate <=> D-Erythrose 4-phosphate + D-Fructose 6-phosphate (R08575, EC 2.2.1.2). Catalysed by transaldolase: tal (H9K76_03615).
3) Sedoheptulose 7-phosphate + D-Glyceraldehyde 3-phosphate <=> D-Ribose 5-phosphate + D-Xylulose 5-phosphate (R01641, EC 2.2.1.1). Catalysed by transketolase: tkt.
4) D-Xylulose 5-phosphate <=> D-Ribulose 5-phosphate. D-Ribulose 5-phosphate <=> D-Xylulose 5-phosphate (R01529, EC 5.1.3.1). Catalysed by ribulose-phosphate 3-epimerase: rpe (H9K76_01700).
5) D-Ribulose 5-phosphate <=> D-Ribose 5-phosphate. D-Ribose 5-phosphate <=> D-Ribulose 5-phosphate (R01056, EC 5.3.1.6). Catalysed by ribose 5-phosphate isomerase A: rpiA (H9K76_09535).

## Homoprotocatechuate degradation, homoprotocatechuate => 2-oxohept-3-enedioate (module M00533, complete in this genome)
1) 3,4-Dihydroxyphenylacetate <=> 2-Hydroxy-5-carboxymethylmuconate semialdehyde. 3,4-Dihydroxyphenylacetate + Oxygen <=> 2-Hydroxy-5-carboxymethylmuconate semialdehyde (R03303, EC 1.13.11.15). Catalysed by 3,4-dihydroxyphenylacetate 2,3-dioxygenase: hpaD (H9K76_08050).
2) 2-Hydroxy-5-carboxymethylmuconate semialdehyde <=> 5-Carboxymethyl-2-hydroxymuconate. 2-Hydroxy-5-carboxymethylmuconate semialdehyde + NAD+ + H2O <=> 5-Carboxymethyl-2-hydroxymuconate + NADH + H+ (R04418, EC 1.2.1.60). Catalysed by 5-carboxymethyl-2-hydroxymuconic-semialdehyde dehydrogenase: hpaE (H9K76_08040).
3) 5-Carboxymethyl-2-hydroxymuconate <=> 5-Carboxy-2-oxohept-3-enedioate (R04379, EC 5.3.3.10). Catalysed by 5-carboxymethyl-2-hydroxymuconate isomerase: H9K76_08055.
4) 5-Carboxy-2-oxohept-3-enedioate <=> 2-Hydroxyhepta-2,4-dienedioate. 5-Carboxy-2-oxohept-3-enedioate <=> 2-Hydroxyhepta-2,4-dienedioate + CO2 (R04380, EC 4.1.1.68). Catalysed by 5-oxopent-3-ene-1,2,5-tricarboxylate decarboxylase / 2-hydroxyhepta-2,4-diene-1,7-dioate isomerase: H9K76_08030.
5) 2-Hydroxyhepta-2,4-dienedioate <=> 2-Oxohept-3-enedioate. 2-Oxohept-3-enedioate <=> 2-Hydroxyhepta-2,4-dienedioate (R04134, EC 5.3.3.-). Catalysed by 5-oxopent-3-ene-1,2,5-tricarboxylate decarboxylase / 2-hydroxyhepta-2,4-diene-1,7-dioate isomerase: H9K76_08030.

## Catechol ortho-cleavage, catechol => 3-oxoadipate (module M00568, complete in this genome)
1) Catechol <=> cis,cis-Muconate. Catechol + Oxygen <=> cis,cis-Muconate (R00817, EC 1.13.11.1). Catalysed by catechol 1,2-dioxygenase: H9K76_08330.
2) cis,cis-Muconate <=> (S)-5-Oxo-2,5-dihydrofuran-2-acetate (R06989, EC 5.5.1.1). Catalysed by muconate cycloisomerase: H9K76_23280.
3) (S)-5-Oxo-2,5-dihydrofuran-2-acetate <=> 2-Oxo-2,3-dihydrofuran-5-acetate (R06990, EC 5.3.3.4). Catalysed by muconolactone D-isomerase: catC (H9K76_18990).
4) 2-Oxo-2,3-dihydrofuran-5-acetate <=> 3-Oxoadipate. 2-Oxo-2,3-dihydrofuran-5-acetate + H2O <=> 3-Oxoadipate (R02991, EC 3.1.1.24). Catalysed by 3-oxoadipate enol-lactonase: pcaD (H9K76_19015).

## Assimilatory nitrate reduction, nitrate => ammonia (module M00531, complete in this genome)
1) Nitrate <=> Nitrite. Nitrite + Acceptor + H2O <=> Nitrate + Reduced acceptor (R00798, EC 1.7.99.-). Catalysed by nitrate reductase (cytochrome): napA (H9K76_13525); nitrate reductase (cytochrome), electron transfer subunit: H9K76_13530.
2) Nitrite <=> Ammonia. Ammonia + 3 NAD+ + 2 H2O <=> Nitrite + 3 NADH + 3 H+ (R00787, EC 1.7.1.4). Catalysed by nitrite reductase [NAD(P)H] small subunit: nirD (H9K76_20530); nitrite reductase [NAD(P)H] large subunit: H9K76_20525. Alternatively: Ammonia + 3 NADP+ + 2 H2O <=> Nitrite + 3 NADPH + 3 H+ (R00789, EC 1.7.1.4). Catalysed by nitrite reductase [NAD(P)H] small subunit: nirD; nitrite reductase [NAD(P)H] large subunit: H9K76_20525.

## Benzene degradation, benzene => catechol (module M00548, complete in this genome)
1) Benzene <=> Phenol. Benzene + Oxygen + NADH + H+ <=> Phenol + NAD+ + H2O (R10042, EC 1.14.13.244). Catalysed by phenol/toluene 2-monooxygenase (NADH) P3/A3: H9K76_11600; phenol/toluene 2-monooxygenase (NADH) P1/A1: H9K76_11590; phenol/toluene 2-monooxygenase (NADH) P2/A2: H9K76_11595; phenol/toluene 2-monooxygenase (NADH) P4/A4: H9K76_11605; phenol/toluene 2-monooxygenase (NADH) P5/A5: H9K76_11610; phenol/toluene 2-monooxygenase (NADH) P0/A0: H9K76_11585.
2) Phenol <=> Catechol. Phenol + Oxygen + NADH + H+ <=> Catechol + NAD+ + H2O (R10043, EC 1.14.13.244). Catalysed by phenol/toluene 2-monooxygenase (NADH) P3/A3: H9K76_11600; phenol/toluene 2-monooxygenase (NADH) P1/A1: H9K76_11590; phenol/toluene 2-monooxygenase (NADH) P2/A2: H9K76_11595; phenol/toluene 2-monooxygenase (NADH) P4/A4: H9K76_11605; phenol/toluene 2-monooxygenase (NADH) P5/A5: H9K76_11610; phenol/toluene 2-monooxygenase (NADH) P0/A0: H9K76_11585.

## Reductive pentose phosphate cycle (Calvin cycle) (module M00165, partly present)
1) CO2 + D-Ribulose 1,5-bisphosphate <=> 3-Phospho-D-glycerate. Reaction R00024.
2) 3-Phospho-D-glycerate <=> 3-Phospho-D-glyceroyl phosphate. ATP + 3-Phospho-D-glycerate <=> ADP + 3-Phospho-D-glyceroyl phosphate (R01512, EC 2.7.2.3). Catalysed by phosphoglycerate kinase: H9K76_21445.
3) 3-Phospho-D-glyceroyl phosphate <=> D-Glyceraldehyde 3-phosphate. D-Glyceraldehyde 3-phosphate + Orthophosphate + NAD+ <=> 3-Phospho-D-glyceroyl phosphate + NADH + H+ (R01061, EC 1.2.1.12). Catalysed by glyceraldehyde 3-phosphate dehydrogenase (phosphorylating): gap (H9K76_21945).
4) D-Glyceraldehyde 3-phosphate <=> Glycerone phosphate (R01015, EC 5.3.1.1). Catalysed by triosephosphate isomerase (TIM): H9K76_05490.
5) D-Glyceraldehyde 3-phosphate + Glycerone phosphate <=> D-Fructose 1,6-bisphosphate. D-Fructose 1,6-bisphosphate <=> Glycerone phosphate + D-Glyceraldehyde 3-phosphate (R01068, EC 4.1.2.13). Catalysed by fructose-bisphosphate aldolase, class II: H9K76_21990.
6) D-Fructose 1,6-bisphosphate <=> D-Fructose 6-phosphate. D-Fructose 1,6-bisphosphate + H2O <=> D-Fructose 6-phosphate + Orthophosphate (R00762, EC 3.1.3.11). Catalysed by fructose-1,6-bisphosphatase I: H9K76_13345.
7) D-Fructose 6-phosphate + D-Glyceraldehyde 3-phosphate <=> D-Erythrose 4-phosphate + D-Xylulose 5-phosphate. Reaction R01067 (tkt), as in step 1 of module M00007.
8) D-Erythrose 4-phosphate + Glycerone phosphate <=> Sedoheptulose 1,7-bisphosphate. Sedoheptulose 1,7-bisphosphate <=> Glycerone phosphate + D-Erythrose 4-phosphate (R01829, EC 4.1.2.13). Catalysed by fructose-bisphosphate aldolase, class II: H9K76_21990.
9) From the product of step 7: D-Erythrose 4-phosphate + D-Fructose 6-phosphate <=> Sedoheptulose 7-phosphate + D-Glyceraldehyde 3-phosphate. Reaction R08575 (tal), as in step 2 of module M00007.
10) From the product of step 8: Sedoheptulose 1,7-bisphosphate <=> Sedoheptulose 7-phosphate. Reaction R01845.
11) Sedoheptulose 7-phosphate + D-Glyceraldehyde 3-phosphate <=> D-Ribose 5-phosphate + D-Xylulose 5-phosphate. Reaction R01641 (tkt), as in step 3 of module M00007.
12) D-Ribose 5-phosphate <=> D-Ribulose 5-phosphate. Reaction R01056 (rpiA), as in step 5 of module M00007.
13) From the product of step 11: D-Xylulose 5-phosphate <=> D-Ribulose 5-phosphate. Reaction R01529 (rpe), as in step 4 of module M00007.
14) D-Ribulose 5-phosphate <=> D-Ribulose 1,5-bisphosphate. Reaction R01523.

## Pentose phosphate pathway (Pentose phosphate cycle) (module M00004, partly present)
1) beta-D-Glucose 6-phosphate <=> D-Glucono-1,5-lactone 6-phosphate. beta-D-Glucose 6-phosphate + NADP+ <=> D-Glucono-1,5-lactone 6-phosphate + NADPH + H+ (R02736, EC 1.1.1.363, 1.1.1.49). Catalysed by glucose-6-phosphate 1-dehydrogenase: zwf (H9K76_03610). Alternatively: beta-D-Glucose 6-phosphate + NAD+ <=> D-Glucono-1,5-lactone 6-phosphate + NADH + H+ (R10907, EC 1.1.1.363). Catalysed by glucose-6-phosphate 1-dehydrogenase: zwf.
2) D-Glucono-1,5-lactone 6-phosphate <=> 6-Phospho-D-gluconate. Reaction R02035.
3) 6-Phospho-D-gluconate <=> D-Ribulose 5-phosphate. Reaction R01528 or R10221.
4) D-Ribulose 5-phosphate <=> D-Xylulose 5-phosphate. Reaction R01529 (rpe), as in step 4 of module M00007.
5) From the product of step 3: D-Ribulose 5-phosphate <=> D-Ribose 5-phosphate. Reaction R01056 (rpiA), as in step 5 of module M00007.
6) D-Ribose 5-phosphate + D-Xylulose 5-phosphate <=> Sedoheptulose 7-phosphate + D-Glyceraldehyde 3-phosphate. Reaction R01641 (tkt), as in step 3 of module M00007.
7) Sedoheptulose 7-phosphate + D-Glyceraldehyde 3-phosphate <=> D-Erythrose 4-phosphate + D-Fructose 6-phosphate. Reaction R08575 (tal), as in step 2 of module M00007.
8) D-Erythrose 4-phosphate + D-Xylulose 5-phosphate <=> D-Fructose 6-phosphate + D-Glyceraldehyde 3-phosphate. Reaction R01067 (tkt), as in step 1 of module M00007.
9) D-Fructose 6-phosphate <=> alpha-D-Glucose 6-phosphate. alpha-D-Glucose 6-phosphate <=> D-Fructose 6-phosphate (R13199, EC 5.3.1.9). Catalysed by glucose-6-phosphate isomerase: pgi (H9K76_03620).
10) alpha-D-Glucose 6-phosphate <=> beta-D-Glucose 6-phosphate (R02739, EC 5.1.3.15, 5.3.1.9). Catalysed by glucose-6-phosphate 1-epimerase: H9K76_04585; glucose-6-phosphate isomerase: pgi.

## Reductive citrate cycle (Arnon-Buchanan cycle) (module M00173, partly present)
1) Acetyl-CoA <=> Pyruvate. Reaction R01196 or R10866.
2) Pyruvate <=> Phosphoenolpyruvate. ATP + Pyruvate + H2O <=> AMP + Phosphoenolpyruvate + Orthophosphate (R00199, EC 2.7.9.2). Catalysed by pyruvate, water dikinase: ppsA (H9K76_06680).
3) Phosphoenolpyruvate <=> Oxaloacetate. Orthophosphate + Oxaloacetate <=> H2O + Phosphoenolpyruvate + CO2 (R00345, EC 4.1.1.31). Catalysed by phosphoenolpyruvate carboxylase: ppc (H9K76_06545).
4) Oxaloacetate <=> (S)-Malate. Reaction R00342 (H9K76_07320), as in step 8 of module M00982.
5) (S)-Malate <=> Fumarate. Reaction R01082 (H9K76_16235, fumC), as in step 7 of module M00982.
6) Fumarate <=> Succinate. Reaction R02164 (H9K76_07300, H9K76_07295, sdhC, sdhD), as in step 6 of module M00982.
7) Succinate <=> Succinyl-CoA. ATP + Succinate + CoA <=> ADP + Orthophosphate + Succinyl-CoA (R00405, EC 6.2.1.5). Catalysed by succinyl-CoA synthetase alpha subunit: sucD (H9K76_21495); succinyl-CoA synthetase beta subunit: sucC (H9K76_21490).
8) Succinyl-CoA <=> 2-Oxoglutarate. Reaction R01197.
9) 2-Oxoglutarate <=> Isocitrate. Isocitrate + NADP+ <=> 2-Oxoglutarate + CO2 + NADPH + H+ (R00267, EC 1.1.1.42). Catalysed by isocitrate dehydrogenase: icd (H9K76_12110), H9K76_12140.
10) Isocitrate <=> cis-Aconitate. Isocitrate <=> cis-Aconitate + H2O (R01900, EC 4.2.1.3). Catalysed by aconitate hydratase: H9K76_16860; aconitate hydratase 2 / 2-methylisocitrate dehydratase: acnB.
11) cis-Aconitate <=> Citrate. Citrate <=> cis-Aconitate + H2O (R01325, EC 4.2.1.3). Catalysed by aconitate hydratase: H9K76_16860; aconitate hydratase 2 / 2-methylisocitrate dehydratase: acnB.
12) Citrate <=> (3S)-Citryl-CoA. Reaction R01322.
13) (3S)-Citryl-CoA <=> Oxaloacetate + Acetyl-CoA. Reaction R00354.

## Phenylacetate degradation, phenylaxetate => acetyl-CoA/succinyl-CoA (module M00878, partly present)
1) Phenylacetic acid <=> Phenylacetyl-CoA. ATP + Phenylacetic acid + CoA <=> AMP + Diphosphate + Phenylacetyl-CoA (R02539, EC 6.2.1.30). Catalysed by phenylacetate-CoA ligase: paaF (H9K76_14725).
2) Phenylacetyl-CoA <=> 2-(1,2-Epoxy-1,2-dihydrophenyl)acetyl-CoA. Phenylacetyl-CoA + Oxygen + NADPH + H+ <=> 2-(1,2-Epoxy-1,2-dihydrophenyl)acetyl-CoA + H2O + NADP+ (R09838, EC 1.14.13.149). Catalysed by ring-1,2-phenylacetyl-CoA epoxidase subunit PaaA: paaA (H9K76_14720); ring-1,2-phenylacetyl-CoA epoxidase subunit PaaB: paaB (H9K76_14715); ring-1,2-phenylacetyl-CoA epoxidase subunit PaaC: paaC (H9K76_14710); ring-1,2-phenylacetyl-CoA epoxidase subunit PaaD: paaJ (H9K76_14705); ring-1,2-phenylacetyl-CoA epoxidase subunit PaaE: paaK (H9K76_14700).
3) 2-(1,2-Epoxy-1,2-dihydrophenyl)acetyl-CoA <=> 2-Oxepin-2(3H)-ylideneacetyl-CoA (R09837, EC 5.3.3.18). Catalysed by 2-(1,2-epoxy-1,2-dihydrophenyl)acetyl-CoA isomerase: H9K76_14735.
4) 2-Oxepin-2(3H)-ylideneacetyl-CoA <=> 3-Oxo-5,6-dehydrosuberyl-CoA semialdehyde. Reaction R09836.
5) 3-Oxo-5,6-dehydrosuberyl-CoA semialdehyde <=> 3-Oxo-5,6-dehydrosuberyl-CoA. Reaction R09820.
6) 3-Oxo-5,6-dehydrosuberyl-CoA <=> 5-Carboxy-2-pentenoyl-CoA. 3-Oxo-5,6-dehydrosuberyl-CoA + CoA <=> 5-Carboxy-2-pentenoyl-CoA + Acetyl-CoA (R09839, EC 2.3.1.223). Catalysed by 2-(1,2-epoxy-1,2-dihydrophenyl)acetyl-CoA isomerase: H9K76_14735.
7) 5-Carboxy-2-pentenoyl-CoA <=> (3S)-3-Hydroxyadipyl-CoA. 5-Carboxy-2-pentenoyl-CoA + H2O <=> (3S)-3-Hydroxyadipyl-CoA (R06942, EC 4.2.1.17). Catalysed by enoyl-CoA hydratase: H9K76_19375; 3-hydroxyacyl-CoA dehydrogenase / enoyl-CoA hydratase / 3-hydroxybutyryl-CoA epimerase: H9K76_15640.
8) (3S)-3-Hydroxyadipyl-CoA <=> 3-Oxoadipyl-CoA. (3S)-3-Hydroxyadipyl-CoA + NAD+ <=> 3-Oxoadipyl-CoA + NADH + H+ (R06941, EC 1.1.1.157, 1.1.1.35). Catalysed by 3-hydroxybutyryl-CoA dehydrogenase: H9K76_02350, H9K76_12610; 3-hydroxyacyl-CoA dehydrogenase / enoyl-CoA hydratase / 3-hydroxybutyryl-CoA epimerase: H9K76_15640.
9) 3-Oxoadipyl-CoA <=> Succinyl-CoA. Succinyl-CoA + Acetyl-CoA <=> CoA + 3-Oxoadipyl-CoA (R00829, EC 2.3.1.16, 2.3.1.174). Catalysed by acetyl-CoA acyltransferase: H9K76_02950, H9K76_10065, H9K76_15580; 3-oxoadipyl-CoA thiolase: pcaF (H9K76_19020).

## Dimethylsulfoniopropionate (DMSP) degradation, demethylation pathway, DMSP => methanethiol (module M00990, partly present)
1) S,S-Dimethyl-beta-propiothetin <=> 3-(Methylthio)propanoate. Reaction R10333.
2) 3-(Methylthio)propanoate <=> 3-(Methylthio)propanoyl-CoA. ATP + 3-(Methylthio)propanoate + CoA <=> AMP + Diphosphate + 3-(Methylthio)propanoyl-CoA (R10820, EC 6.2.1.44). Catalysed by 3-(methylthio)propionyl---CoA ligase: H9K76_15630.
3) 3-(Methylthio)propanoyl-CoA <=> 3-(Methylthio)acryloyl-CoA. 3-(Methylthio)propanoyl-CoA + Acceptor <=> 3-(Methylthio)acryloyl-CoA + Reduced acceptor (R11130, EC 1.3.99.41). Catalysed by 3-(methylsulfanyl)propanoyl-CoA dehydrogenase: H9K76_07135.
4) 3-(Methylthio)acryloyl-CoA <=> Methanethiol + Acetaldehyde. Reaction R10936.

## Further reactions
Acetyl-CoA <=> Malonyl-CoA. ATP + Acetyl-CoA + HCO3- <=> ADP + Orthophosphate + Malonyl-CoA (R00742, EC 6.4.1.2). Catalysed by acetyl-CoA carboxylase, biotin carboxylase subunit: H9K76_07950, accC (H9K76_10285), accC (H9K76_19550); acetyl-CoA carboxylase carboxyl transferase subunit alpha: H9K76_14245; acetyl-CoA carboxylase carboxyl transferase subunit beta: H9K76_17320; acetyl-CoA carboxylase biotin carboxyl carrier protein: H9K76_10260, accB (H9K76_10280), H9K76_19555; acetyl-CoA/propionyl-CoA/long-chain acyl-CoA carboxylase, biotin carboxylase, biotin carboxyl carrier protein: H9K76_02450.
3-Hydroxypropionyl-CoA <=> Propenoyl-CoA. 3-Hydroxypropionyl-CoA <=> Propenoyl-CoA + H2O (R03045, EC 4.2.1.17). Catalysed by enoyl-CoA hydratase: H9K76_19375; 3-hydroxyacyl-CoA dehydrogenase / enoyl-CoA hydratase / 3-hydroxybutyryl-CoA epimerase: H9K76_15640.
Propanoyl-CoA <=> (S)-Methylmalonyl-CoA. ATP + Propanoyl-CoA + HCO3- <=> ADP + Orthophosphate + (S)-Methylmalonyl-CoA (R01859, EC 6.4.1.3). Catalysed by propionyl-CoA carboxylase beta subunit: H9K76_11190; acetyl-CoA/propionyl-CoA/long-chain acyl-CoA carboxylase, biotin carboxylase, biotin carboxyl carrier protein: H9K76_02450.
(R)-Methylmalonyl-CoA <=> Succinyl-CoA (R00833, EC 5.4.99.2). Catalysed by methylmalonyl-CoA mutase: scpA (H9K76_11200).
Crotonoyl-CoA <=> (S)-3-Hydroxybutanoyl-CoA. (S)-3-Hydroxybutanoyl-CoA <=> Crotonoyl-CoA + H2O (R03026, EC 4.2.1.17). Catalysed by enoyl-CoA hydratase: H9K76_19375; 3-hydroxyacyl-CoA dehydrogenase / enoyl-CoA hydratase / 3-hydroxybutyryl-CoA epimerase: H9K76_15640.
(S)-3-Hydroxybutanoyl-CoA <=> Acetoacetyl-CoA. (S)-3-Hydroxybutanoyl-CoA + NAD+ <=> Acetoacetyl-CoA + NADH + H+ (R01975, EC 1.1.1.35). Catalysed by 3-hydroxyacyl-CoA dehydrogenase / enoyl-CoA hydratase / 3-hydroxybutyryl-CoA epimerase: H9K76_15640; 3-hydroxyacyl-CoA dehydrogenase: H9K76_02945, H9K76_07940, H9K76_12760.
Acetoacetyl-CoA <=> Acetyl-CoA. 2 Acetyl-CoA <=> CoA + Acetoacetyl-CoA (R00238, EC 2.3.1.16, 2.3.1.9). Catalysed by acetyl-CoA C-acetyltransferase: H9K76_03425, H9K76_09115, H9K76_10085, H9K76_10670, H9K76_11290, H9K76_12480, H9K76_12755, H9K76_15635, H9K76_20020; acetyl-CoA acyltransferase: H9K76_02950, H9K76_10065, H9K76_15580.
Acetoacetyl-CoA <=> (R)-3-Hydroxybutanoyl-CoA. (R)-3-Hydroxybutanoyl-CoA + NADP+ <=> Acetoacetyl-CoA + NADPH + H+ (R01977, EC 1.1.1.36). Catalysed by acetoacetyl-CoA reductase: phbB (H9K76_11285).
Oxaloacetate + Acetyl-CoA <=> Citrate. Citrate + CoA <=> Acetyl-CoA + H2O + Oxaloacetate (R00351, EC 2.3.3.1, 2.3.3.5). Catalysed by citrate synthase: H9K76_07285, H9K76_14890; 2-methylcitrate synthase: prpC.
Isocitrate <=> Oxalosuccinate. Isocitrate + NADP+ <=> Oxalosuccinate + NADPH + H+ (R01899, EC 1.1.1.42). Catalysed by isocitrate dehydrogenase: icd, H9K76_12140.
Oxalosuccinate <=> 2-Oxoglutarate. Oxalosuccinate <=> 2-Oxoglutarate + CO2 (R00268, EC 1.1.1.42). Catalysed by isocitrate dehydrogenase: icd, H9K76_12140.
2-Oxoglutarate <=> L-Glutamate. L-Glutamate + NADP+ + H2O <=> 2-Oxoglutarate + Ammonia + NADPH + H+ (R00248, EC 1.4.1.3, 1.4.1.4). Catalysed by glutamate dehydrogenase (NAD(P)+): H9K76_23240; glutamate dehydrogenase (NADP+): gdhA (H9K76_05635).
Glutarate <=> Glutaryl-CoA. Glutarate + Succinyl-CoA <=> Glutaryl-CoA + Succinate (R13035, EC 2.8.3.-). Catalysed by glutaryl-CoA transferase: H9K76_20120.
Glutaryl-CoA <=> Crotonoyl-CoA. Glutaryl-CoA + Electron-transferring flavoprotein <=> Crotonoyl-CoA + Reduced electron-transferring flavoprotein + CO2 (R02488, EC 1.3.8.6). Catalysed by glutaryl-CoA dehydrogenase: H9K76_06330.
Hydroxypyruvate <=> D-Glycerate. D-Glycerate + NAD+ <=> Hydroxypyruvate + NADH + H+ (R01388, EC 1.1.1.81). Catalysed by glyoxylate/hydroxypyruvate/2-ketogluconate reductase: H9K76_13105; glyoxylate/hydroxypyruvate reductase: H9K76_19935.
D-Glycerate <=> 2-Phospho-D-glycerate. D-Glycerate + ATP <=> 2-Phospho-D-glycerate + ADP (R08572, EC 2.7.1.165). Catalysed by glycerate 2-kinase: H9K76_10225.
2-Phospho-D-glycerate <=> Phosphoenolpyruvate. 2-Phospho-D-glycerate <=> Phosphoenolpyruvate + H2O (R00658, EC 4.2.1.11). Catalysed by enolase 1/2/3: eno (H9K76_05730).
Acetyl phosphate <=> Acetyl-CoA. Acetyl-CoA + Orthophosphate <=> CoA + Acetyl phosphate (R00230, EC 2.3.1.8). Catalysed by phosphate acetyltransferase: H9K76_17920.
Acetate <=> Acetyl-CoA. ATP + Acetate + CoA <=> AMP + Diphosphate + Acetyl-CoA (R00235, EC 6.2.1.1). Catalysed by acetyl-CoA synthetase: acs (H9K76_16125), H9K76_18770.
10-Formyltetrahydrofolate <=> 5,10-Methenyltetrahydrofolate. 5,10-Methenyltetrahydrofolate + H2O <=> 10-Formyltetrahydrofolate + H+ (R01655, EC 3.5.4.9). Catalysed by methylenetetrahydrofolate dehydrogenase (NADP+) / methenyltetrahydrofolate cyclohydrolase: folD (H9K76_09550).
5,10-Methenyltetrahydrofolate <=> 5,10-Methylenetetrahydrofolate. 5,10-Methylenetetrahydrofolate + NADP+ <=> 5,10-Methenyltetrahydrofolate + NADPH (R01220, EC 1.5.1.5). Catalysed by methylenetetrahydrofolate dehydrogenase (NADP+) / methenyltetrahydrofolate cyclohydrolase: folD.
5,10-Methylenetetrahydrofolate <=> 5-Methyltetrahydrofolate. 5-Methyltetrahydrofolate + NAD+ <=> 5,10-Methylenetetrahydrofolate + NADH + H+ (R07168, EC 1.5.1.54). Catalysed by methylenetetrahydrofolate reductase (NADH): metF (H9K76_03180).
(2R)-3-Sulfolactate <=> 3-Sulfopyruvate. (2R)-3-Sulfolactate + NAD+ <=> 3-Sulfopyruvate + NADH + H+ (R07136, EC 1.1.1.37). Catalysed by malate dehydrogenase: H9K76_07320.
4-Phospho-L-aspartate <=> L-Aspartate 4-semialdehyde. L-Aspartate 4-semialdehyde + Orthophosphate + NADP+ <=> 4-Phospho-L-aspartate + NADPH + H+ (R02291, EC 1.2.1.11). Catalysed by aspartate-semialdehyde dehydrogenase: asd (H9K76_17290).
2-Dehydro-3-deoxy-6-phospho-D-gluconate <=> Pyruvate + D-Glyceraldehyde 3-phosphate. 2-Dehydro-3-deoxy-6-phospho-D-gluconate <=> D-Glyceraldehyde 3-phosphate + Pyruvate (R05605, EC 4.1.2.14). Catalysed by 2-dehydro-3-deoxyphosphogluconate aldolase / (4S)-4-hydroxy-2-oxoglutarate aldolase: eda (H9K76_11050).
(S)-Malate <=> Pyruvate + CO2. (S)-Malate + NADP+ <=> Pyruvate + CO2 + NADPH + H+ (R00216, EC 1.1.1.40). Catalysed by malate dehydrogenase (oxaloacetate-decarboxylating)(NADP+): H9K76_16985, H9K76_21080.
Sulfate <=> Adenylyl sulfate. ATP + Sulfate <=> Diphosphate + Adenylyl sulfate (R00529, EC 2.7.7.4). Catalysed by sulfate adenylyltransferase subunit 1: H9K76_12525; sulfate adenylyltransferase subunit 2: cysD (H9K76_12520).
Thiosulfate <=> Sulfate. Thiosulfate + 5 H2O + 8 Ferricytochrome c <=> 2 Sulfate + 8 Ferrocytochrome c + 10 H+ (R10151). Catalysed by L-cysteine S-thiosulfotransferase: soxA (H9K76_15010); L-cysteine S-thiosulfotransferase: soxX (H9K76_15005); S-sulfosulfanyl-L-cysteine sulfohydrolase: soxB (H9K76_15000); sulfane dehydrogenase subunit SoxC: soxC (H9K76_15030); sulfur-oxidizing protein SoxY: soxY (H9K76_15020); sulfur-oxidizing protein SoxZ: soxZ (H9K76_15015).
Hydrogen sulfide <=> Sulfur. Hydrogen sulfide + 2 Ferricytochrome c <=> Sulfur + 2 Ferrocytochrome c + 2 H+ (R09499, EC 1.8.2.3). Catalysed by cytochrome subunit of sulfide dehydrogenase: H9K76_06885.
Acetaldehyde <=> Acetate. Acetaldehyde + NAD+ + H2O <=> Acetate + NADH + H+ (R00710, EC 1.2.1.3). Catalysed by aldehyde dehydrogenase (NAD+): H9K76_09725, H9K76_10885.
Acetate <=> Acetyl-CoA. ATP + Acetate + CoA <=> ADP + Acetyl-CoA + Orthophosphate (R00229, EC 6.2.1.13). Catalysed by acetate---CoA ligase (ADP-forming): H9K76_14495, H9K76_20445, H9K76_21840.
Glycolate <=> Glyoxylate. Glycolate + NADP+ <=> Glyoxylate + NADPH + H+ (R00465, EC 1.1.1.79). Catalysed by glyoxylate/hydroxypyruvate/2-ketogluconate reductase: H9K76_13105; glyoxylate/hydroxypyruvate reductase: H9K76_19935.
